SRR9220405.asm1 (Gibbons-Lab/2021_microbiome_course_data): ATP-driven transport
Organism: an organism or community that the file does not name
13 reactions and 17 genes.
The model file names no subsystems; reactions are grouped by the subsystem or pathway that their identifiers have in BiGG, VMH, KEGG or MetaCyc, so a group may be only a fragment of its pathway.

- L-Arginine [extracellular space] + ATP [cytosol] + H2O [cytosol] => ADP [cytosol] + L-Arginine [cytosol] + H+ [cytosol] + Phosphate [cytosol]. L-arginine transport via ABC system (EC 3.6.3.21), encoded by k141_145_118 or k141_172_300 or k141_172_301 or k141_181_5 or (k141_181_5 and k141_181_6) or (k141_172_301 and k141_181_5 and k141_181_7).
- L-Asparagine [extracellular space] + ATP [cytosol] + H2O [cytosol] => ADP [cytosol] + L-Asparagine [cytosol] + H+ [cytosol] + Phosphate [cytosol]. L-asparagine transport via ABC system, encoded by k141_145_118 or k141_172_300 or k141_172_301 or k141_181_5.
- ATP [cytosol] + Glycine [extracellular space] + H2O [cytosol] => ADP [cytosol] + Glycine [cytosol] + H+ [cytosol] + Phosphate [cytosol]. Glycine transport via ABC system, encoded by k141_145_118 or k141_172_300 or k141_172_301 or k141_181_5.
- ATP [cytosol] + H2O [cytosol] + L-Lysine [extracellular space] => ADP [cytosol] + H+ [cytosol] + L-Lysine [cytosol] + Phosphate [cytosol]. L-lysine transport via ABC system (EC 3.6.3.21), encoded by k141_145_118 or k141_172_300 or k141_172_301 or k141_181_5.
- ATP [cytosol] + H2O [cytosol] + Sodium [extracellular space] => ADP [cytosol] + H+ [cytosol] + Sodium [cytosol] + Phosphate [cytosol]. NAabc, encoded by k141_35_12.
- ATP [cytosol] + H2O [cytosol] + Nitrate [extracellular space] => ADP [cytosol] + H+ [cytosol] + Nitrate [cytosol] + Phosphate [cytosol]. NO3abc, encoded by k141_145_118 or k141_175_125.
- ATP [cytosol] + H2O [cytosol] + L-Phenylalanine [extracellular space] => ADP [cytosol] + H+ [cytosol] + L-Phenylalanine [cytosol] + Phosphate [cytosol]. PHEabc, encoded by k141_145_118 or k141_172_300 or k141_172_301 or k141_181_5.
- ATP [cytosol] + H2O [cytosol] + Phosphonate [extracellular space] => ADP [cytosol] + H+ [cytosol] + Phosphate [cytosol] + Phosphonate [cytosol]. PPATabc, encoded by k141_59_87 or k141_59_88.
- ATP [cytosol] + H2O [cytosol] + Raffinose [extracellular space] => ADP [cytosol] + H+ [cytosol] + Phosphate [cytosol] + Raffinose [cytosol]. Raffinose transport via ABC system (import), encoded by k141_59_27 and k141_59_28 and k141_59_29.
- ATP [cytosol] + H2O [cytosol] + L-Serine [extracellular space] => ADP [cytosol] + H+ [cytosol] + Phosphate [cytosol] + L-Serine [cytosol]. L-serine transport via ABC system, encoded by k141_145_118 or k141_172_300 or k141_172_301 or k141_181_5.
- ATP [cytosol] + H2O [cytosol] + L-Threonine [extracellular space] => ADP [cytosol] + H+ [cytosol] + Phosphate [cytosol] + L-Threonine [cytosol]. L-threonine transport via ABC system, encoded by k141_145_118 or k141_172_300 or k141_172_301 or k141_181_5 or (k141_78_100 and k141_78_97 and k141_78_98 and k141_78_99).
- ATP [cytosol] + H2O [cytosol] + L-Tryptophan [extracellular space] => ADP [cytosol] + H+ [cytosol] + Phosphate [cytosol] + L-Tryptophan [cytosol]. TRPabc, encoded by k141_145_118 or k141_172_300 or k141_172_301 or k141_181_5.
- ATP [cytosol] + H2O [cytosol] + L-Tyrosine [extracellular space] => ADP [cytosol] + H+ [cytosol] + Phosphate [cytosol] + L-Tyrosine [cytosol]. TYRabc, encoded by k141_145_118 or k141_172_300 or k141_172_301 or k141_181_5.

Genes: k141_145_118, k141_172_300, k141_172_301, k141_181_5, k141_181_6, k141_181_7, k141_35_12, k141_175_125, k141_59_87, k141_59_88, k141_59_27, k141_59_28, k141_59_29, k141_78_100, k141_78_97, k141_78_98, k141_78_99